One subsystem of Generated by homology with MetaCyc database (JunGeng/Microbiota-D3), a genome-scale metabolic model of Eshraghiella crossota DSM 2876: 5 reactions and 3 genes.

reaction | equation | compartment | EC | gene rule | PMID
hydroxyethylthiazole kinase | ATP + 5-(2-hydroxyethyl)-4-methylthiazole -> ADP + H+ + 4-methyl-5-(2-phosphooxyethyl)thiazole | system | 2.7.1.50 | thiM | -
TMP diphosphorylase;thiamine-phosphate diphosphorylase;thiamine monophosphate pyrophosphorylase;thiamine phosphate synthase | 4-amino-2-methyl-5-(diphosphooxymethyl)pyrimidine + H+ + 4-methyl-5-(2-phosphooxyethyl)thiazole -> diphosphate + thiamine phosphate | system | 2.5.1.3 | thiE | -
thiamine pyrophosphokinase | ATP + thiamine -> AMP + H+ + thiamine diphosphate | system | 2.7.6.2 | NQ527_RS08335 | -
HMP kinase;4-amino-2-methyl-5-hydroxymethylpyrimidine kinase;hydroxymethylpyrimidine (HMP) kinase | ATP + 4-amino-2-methyl-5-pyrimidinemethanol -> ADP + 4-amino-2-methyl-5-(phosphooxymethyl)pyrimidine + H+ | system | 2.7.1.49 | thiE | -
4-amino-2-methyl-5-phosphomethylpyrimidine kinase;HMP-P kinase;4-amino-2-methyl-5-hydroxymethylpyrimidine phosphate kinase;hydroxymethylpyrimidine phosphate (HMP-P) kinase | 4-amino-2-methyl-5-(phosphooxymethyl)pyrimidine + ATP -> ADP + 4-amino-2-methyl-5-(diphosphooxymethyl)pyrimidine | system | 2.7.4.7 | thiE | -

Subsystem: thiamine salvage IV (yeast)